SRR9221950.asm1 (Gibbons-Lab/2021_microbiome_course_data): Lipid Metabolism
Organism: an organism or community that the file does not name
10 reactions and 5 genes.
The model file names no subsystems; reactions are grouped by the subsystem or pathway that their identifiers have in BiGG, VMH, KEGG or MetaCyc, so a group may be only a fragment of its pathway.

1. 2-methylpropanoyl-CoA enzyme N6-dihydrolipoyllysine
   Dihydrolipoamide + Isobutyryl-CoA <-> S-(2-Methylpropanoyl)-dihydrolipoamide + CoA + H+  (cytosol)

2. BKDA2
   3-Methyl-2-oxobutanoate + Lipoamide -> S-(2-Methylpropanoyl)-dihydrolipoamide + CO2  (cytosol)

3. Transport by Glut-5 Transporter into Extracellular Space
   D-Glucarate [extracellular space] <-> D-Glucarate [cytosol]

4. Glycerate kinase
   ATP + (R)-Glycerate -> 3-Phospho-D-glycerate + ADP + H+  (cytosol)
   Genes: k79_19_11

5. Glycerophosphodiester phosphodiesterase (Glycerophosphocholine)
   Sn-Glycero-3-phosphocholine + H2O -> Choline + Glycerol 3-phosphate + H+  (extracellular space)
   Genes: k79_83_21 or k79_9_17

6. Glycerophosphodiester phosphodiesterase (Glycerophosphoethanolamine)
   Glycerophosphoglycerol + H2O -> Glycerol 3-phosphate + Glycerol + H+  (extracellular space)
   Genes: k79_83_21 or k79_9_17

7. Glycerophosphodiester phosphodiesterase (Glycerophosphoserine)
   Glycerophosphoserine + H2O -> Glycerol 3-phosphate + H+ + L-Serine  (extracellular space)
   Genes: k79_83_21 or k79_9_17

8. Glycerophosphodiester phosphodiesterase (Glycerophosphoglycerol)
   Glycerophosphoglycerol [extracellular space] + H2O [cytosol] -> Glycerol 3-phosphate [cytosol] + Glycerol [cytosol] + H+ [cytosol]
   Genes: k79_83_21 or k79_9_17

9. Glycerol kinase (reversible)
   ATP + Glycerol -> ADP + Glycerol 3-phosphate + H+  (cytosol)
   Genes: k79_7_42

10. NAD diphosphatase, peroxisomal
   H2O + NAD+ <-> AMP + NMN + 2 H+  (cytosol)
   Genes: k79_116_164